One subsystem of AGORA2 Lachnoclostridium nov ERR171262, a genome-scale metabolic model of Lachnoclostridium nov ERR171262, version 2.01: 8 reactions and 6 genes.
Reactions are grouped by the subsystem they have in other AGORA2 strains.

1. acetyl-CoA C-acyltransferase (butanoyl-CoA) (r), EC 2.3.1.16
   Acetyl-CoA + Butanoyl-CoA <=> 3-Oxohexanoyl-CoA + Coenzyme A  (cytoplasm)
   Genes: ERR171262.contigs.RAST.CDS.13 or ERR171262.contigs.RAST.CDS.545 or ERR171262.contigs.RAST.CDS.13 or ERR171262.contigs.RAST.CDS.545

2. acetyl-CoA C-acyltransferase (hexanoyl-CoA) (r), EC 2.3.1.16
   Acetyl-CoA + Hexanoyl-CoA (n-C6:0CoA) <=> 3-Oxooctanoyl-CoA + Coenzyme A  (cytoplasm)
   Genes: ERR171262.contigs.RAST.CDS.545 or ERR171262.contigs.RAST.CDS.13

3. acetyl-CoA C-acyltransferase (octanoyl-CoA) (r), EC 2.3.1.16
   Acetyl-CoA + Octanoyl-CoA (n-C8:0CoA) <=> 3-Oxodecanoyl-CoA + Coenzyme A  (cytoplasm)
   Genes: ERR171262.contigs.RAST.CDS.13 or ERR171262.contigs.RAST.CDS.545

4. acetyl-CoA C-acyltransferase (decanoyl-CoA) (r), EC 2.3.1.16
   Acetyl-CoA + Decanoyl-CoA (n-C10:0CoA) <=> 3-Oxododecanoyl-CoA + Coenzyme A  (cytoplasm)
   Genes: ERR171262.contigs.RAST.CDS.13 or ERR171262.contigs.RAST.CDS.545

5. acetyl-CoA C-acyltransferase (dodecanoyl-CoA) (r), EC 2.3.1.16
   Acetyl-CoA + Dodecanoyl-CoA (n-C12:0CoA) <=> 3-Oxotetradecanoyl-CoA + Coenzyme A  (cytoplasm)
   Genes: ERR171262.contigs.RAST.CDS.13 or ERR171262.contigs.RAST.CDS.545

6. acetyl-CoA C-acyltransferase (tetradecanoyl-CoA) (r), EC 2.3.1.16
   Acetyl-CoA + Tetradecanoyl-CoA (n-C14:0CoA) <=> 3-oxopalmitoyl-CoA(4-) + Coenzyme A  (cytoplasm)
   Genes: ERR171262.contigs.RAST.CDS.545 or ERR171262.contigs.RAST.CDS.13

7. Acetyl Coenzyme A Acp Transacylase, EC 2.3.1.38
   acyl carrier protein + Acetyl-CoA <=> Acetyl-ACP + Coenzyme A  (cytoplasm)
   Genes: ERR171262.contigs.RAST.CDS.1228 and ERR171262.contigs.RAST.CDS.1223

8. Malonyl Coenzyme A-Acp Transacylase, EC 2.3.1.85
   acyl carrier protein + Malonyl-CoA <=> Coenzyme A + Malonyl-[acyl-carrier protein]  (cytoplasm)
   Genes: ERR171262.contigs.RAST.CDS.1226 or ERR171262.contigs.RAST.CDS.4306

Subsystem: Fatty acid oxidation